Pathway: Microbial metabolism in diverse environments - Puntigrus tetrazona (Sumatra barb) (part 1 of 2)
KEGG pathway ptet01120
Organism: Puntigrus tetrazona (Sumatra barb) (Eukaryotes > Animals > Fishes > Cypriniformes)
Projected from a reference pathway through KEGG orthologs, so not all of it need apply to this organism.
Class: Pathway map

## Pentose phosphate pathway (Pentose phosphate cycle) (module M00004, complete in this genome)
1. beta-D-Glucose 6-phosphate <=> D-Glucono-1,5-lactone 6-phosphate. beta-D-Glucose 6-phosphate + NADP+ <=> D-Glucono-1,5-lactone 6-phosphate + NADPH + H+ (R02736, EC 1.1.1.363, 1.1.1.49). Catalysed by glucose-6-phosphate 1-dehydrogenase: g6pd (122328458). Alternatively: beta-D-Glucose 6-phosphate + NAD+ <=> D-Glucono-1,5-lactone 6-phosphate + NADH + H+ (R10907, EC 1.1.1.363). Catalysed by glucose-6-phosphate 1-dehydrogenase: g6pd.
2. D-Glucono-1,5-lactone 6-phosphate <=> 6-Phospho-D-gluconate. D-Glucono-1,5-lactone 6-phosphate + H2O <=> 6-Phospho-D-gluconate (R02035, EC 3.1.1.31). Catalysed by 6-phosphogluconolactonase: pgls (122329422), 122352563.
3. 6-Phospho-D-gluconate <=> D-Ribulose 5-phosphate. 6-Phospho-D-gluconate + NADP+ <=> D-Ribulose 5-phosphate + CO2 + NADPH + H+ (R01528, EC 1.1.1.44). Catalysed by 6-phosphogluconate dehydrogenase: pgd (122329074). Alternatively: 6-Phospho-D-gluconate + NAD+ <=> D-Ribulose 5-phosphate + CO2 + NADH + H+ (R10221, EC 1.1.1.343). Catalysed by 6-phosphogluconate dehydrogenase: pgd.
4. D-Ribulose 5-phosphate <=> D-Xylulose 5-phosphate (R01529, EC 5.1.3.1). Catalysed by ribulose-phosphate 3-epimerase: rpe (122351985).
5. From the product of step 3: D-Ribulose 5-phosphate <=> D-Ribose 5-phosphate. D-Ribose 5-phosphate <=> D-Ribulose 5-phosphate (R01056, EC 5.3.1.6). Catalysed by ribose 5-phosphate isomerase A: rpia (122356949).
6. D-Ribose 5-phosphate + D-Xylulose 5-phosphate <=> Sedoheptulose 7-phosphate + D-Glyceraldehyde 3-phosphate. Sedoheptulose 7-phosphate + D-Glyceraldehyde 3-phosphate <=> D-Ribose 5-phosphate + D-Xylulose 5-phosphate (R01641, EC 2.2.1.1). Catalysed by transketolase: tktb (122328805), tkta (122354522).
7. Sedoheptulose 7-phosphate + D-Glyceraldehyde 3-phosphate <=> D-Erythrose 4-phosphate + D-Fructose 6-phosphate (R08575, EC 2.2.1.2). Catalysed by transaldolase: taldo1 (122335815).
8. D-Erythrose 4-phosphate + D-Xylulose 5-phosphate <=> D-Fructose 6-phosphate + D-Glyceraldehyde 3-phosphate. D-Fructose 6-phosphate + D-Glyceraldehyde 3-phosphate <=> D-Erythrose 4-phosphate + D-Xylulose 5-phosphate (R01067, EC 2.2.1.1). Catalysed by transketolase: tktb, tkta.
9. D-Fructose 6-phosphate <=> alpha-D-Glucose 6-phosphate. alpha-D-Glucose 6-phosphate <=> D-Fructose 6-phosphate (R13199, EC 5.3.1.9). Catalysed by glucose-6-phosphate isomerase: gpib (122323083), gpia (122330803).
10. alpha-D-Glucose 6-phosphate <=> beta-D-Glucose 6-phosphate (R02739, EC 5.3.1.9). Catalysed by glucose-6-phosphate isomerase: gpib, gpia.

## Reductive pentose phosphate cycle (Calvin cycle) (module M00165, partly present)
1. CO2 + D-Ribulose 1,5-bisphosphate <=> 3-Phospho-D-glycerate. Reaction R00024. No gene is listed for this step.
2. 3-Phospho-D-glycerate <=> 3-Phospho-D-glyceroyl phosphate. ATP + 3-Phospho-D-glycerate <=> ADP + 3-Phospho-D-glyceroyl phosphate (R01512, EC 2.7.2.3). Catalysed by phosphoglycerate kinase: pgk1 (122326752).
3. 3-Phospho-D-glyceroyl phosphate <=> D-Glyceraldehyde 3-phosphate. D-Glyceraldehyde 3-phosphate + Orthophosphate + NAD+ <=> 3-Phospho-D-glyceroyl phosphate + NADH + H+ (R01061, EC 1.2.1.12). Catalysed by glyceraldehyde 3-phosphate dehydrogenase (phosphorylating): gapdh (122360908).
4. D-Glyceraldehyde 3-phosphate <=> Glycerone phosphate (R01015, EC 5.3.1.1). Catalysed by triosephosphate isomerase (TIM): tpi1a (122323929), tpi1b (122360446).
5. D-Glyceraldehyde 3-phosphate + Glycerone phosphate <=> D-Fructose 1,6-bisphosphate. D-Fructose 1,6-bisphosphate <=> Glycerone phosphate + D-Glyceraldehyde 3-phosphate (R01068, EC 4.1.2.13). Catalysed by fructose-bisphosphate aldolase, class I: aldocb (122326589), aldoab (122333417), aldoaa (122335812), 122357897, 122358024, aldoca (122358472).
6. D-Fructose 1,6-bisphosphate <=> D-Fructose 6-phosphate. D-Fructose 1,6-bisphosphate + H2O <=> D-Fructose 6-phosphate + Orthophosphate (R00762, EC 3.1.3.11). Catalysed by fructose-1,6-bisphosphatase I: fbp1b (122345498), fbp2 (122349147), fbp1a (122349148).
7. D-Fructose 6-phosphate + D-Glyceraldehyde 3-phosphate <=> D-Erythrose 4-phosphate + D-Xylulose 5-phosphate. Reaction R01067 (tktb, tkta), as in step 8 of module M00004.
8. D-Erythrose 4-phosphate + Glycerone phosphate <=> Sedoheptulose 1,7-bisphosphate. Sedoheptulose 1,7-bisphosphate <=> Glycerone phosphate + D-Erythrose 4-phosphate (R01829, EC 4.1.2.13). Catalysed by fructose-bisphosphate aldolase, class I: aldocb, aldoab, aldoaa, 122357897, 122358024, aldoca.
9. From the product of step 7: D-Erythrose 4-phosphate + D-Fructose 6-phosphate <=> Sedoheptulose 7-phosphate + D-Glyceraldehyde 3-phosphate. Reaction R08575 (taldo1), as in step 7 of module M00004.
10. From the product of step 8: Sedoheptulose 1,7-bisphosphate <=> Sedoheptulose 7-phosphate. Reaction R01845. No gene is listed for this step.
11. Sedoheptulose 7-phosphate + D-Glyceraldehyde 3-phosphate <=> D-Ribose 5-phosphate + D-Xylulose 5-phosphate. Reaction R01641 (tktb, tkta), as in step 6 of module M00004.
12. D-Ribose 5-phosphate <=> D-Ribulose 5-phosphate. Reaction R01056 (rpia), as in step 5 of module M00004.
13. From the product of step 11: D-Xylulose 5-phosphate <=> D-Ribulose 5-phosphate. Reaction R01529 (rpe), as in step 4 of module M00004.
14. D-Ribulose 5-phosphate <=> D-Ribulose 1,5-bisphosphate. Reaction R01523. No gene is listed for this step.

## Further reactions
* Acetyl-CoA <=> Malonyl-CoA. ATP + Acetyl-CoA + HCO3- <=> ADP + Orthophosphate + Malonyl-CoA (R00742, EC 6.4.1.2). Catalysed by acetyl-CoA carboxylase / biotin carboxylase 2: acacb (122344977); acetyl-CoA carboxylase / biotin carboxylase 1: acaca (122345305).
* 3-Hydroxypropionyl-CoA <=> Propenoyl-CoA. 3-Hydroxypropionyl-CoA <=> Propenoyl-CoA + H2O (R03045, EC 4.2.1.17). Catalysed by enoyl-CoA hydratase: echs1 (122356767); enoyl-CoA hydratase / 3-hydroxyacyl-CoA dehydrogenase / 3,2-trans-enoyl-CoA isomerase: ehhadh (122351568); enoyl-CoA hydratase / long-chain 3-hydroxyacyl-CoA dehydrogenase: hadhaa (122324594), hadhab (122362014).
* Propanoyl-CoA <=> (S)-Methylmalonyl-CoA. ATP + Propanoyl-CoA + HCO3- <=> ADP + Orthophosphate + (S)-Methylmalonyl-CoA (R01859, EC 6.4.1.3). Catalysed by propionyl-CoA carboxylase alpha subunit: pcca (122345719); propionyl-CoA carboxylase beta subunit: pccb (122361816).
* (S)-Methylmalonyl-CoA <=> (R)-Methylmalonyl-CoA. (R)-Methylmalonyl-CoA <=> (S)-Methylmalonyl-CoA (R02765, EC 5.1.99.1). Catalysed by methylmalonyl-CoA/ethylmalonyl-CoA epimerase: mcee (122347862), 122349504.
* (R)-Methylmalonyl-CoA <=> Succinyl-CoA (R00833, EC 5.4.99.2). Catalysed by methylmalonyl-CoA mutase: mmut (122324919).
* Succinate <=> Fumarate. Quinone + Succinate <=> Hydroquinone + Fumarate (R02164, EC 1.3.5.1). Catalysed by succinate dehydrogenase (ubiquinone) flavoprotein subunit: sdha (122335268); succinate dehydrogenase (ubiquinone) iron-sulfur subunit: sdhb (122327976), 122328469; succinate dehydrogenase (ubiquinone) cytochrome b560 subunit: sdhc (122356126); succinate dehydrogenase (ubiquinone) membrane anchor subunit: sdhda (122344985), sdhdb (122358963).
* Fumarate <=> (S)-Malate. (S)-Malate <=> Fumarate + H2O (R01082, EC 4.2.1.2). Catalysed by fumarate hydratase, class II: fh (122333530).
* Crotonoyl-CoA <=> (S)-3-Hydroxybutanoyl-CoA. (S)-3-Hydroxybutanoyl-CoA <=> Crotonoyl-CoA + H2O (R03026, EC 4.2.1.17). Catalysed by enoyl-CoA hydratase: echs1; enoyl-CoA hydratase / 3-hydroxyacyl-CoA dehydrogenase / 3,2-trans-enoyl-CoA isomerase: ehhadh; enoyl-CoA hydratase / long-chain 3-hydroxyacyl-CoA dehydrogenase: hadhaa, hadhab.
* (S)-3-Hydroxybutanoyl-CoA <=> Acetoacetyl-CoA. (S)-3-Hydroxybutanoyl-CoA + NAD+ <=> Acetoacetyl-CoA + NADH + H+ (R01975, EC 1.1.1.35). Catalysed by 3-hydroxyacyl-CoA dehydrogenase: 122329644, hadh (122353545); enoyl-CoA hydratase / 3-hydroxyacyl-CoA dehydrogenase / 3,2-trans-enoyl-CoA isomerase: ehhadh.
* Acetoacetyl-CoA <=> Acetyl-CoA. 2 Acetyl-CoA <=> CoA + Acetoacetyl-CoA (R00238, EC 2.3.1.9). Catalysed by acetyl-CoA C-acetyltransferase: acat2 (122324307), acat1 (122331821).
* Pyruvate <=> Oxaloacetate. ATP + Pyruvate + HCO3- <=> ADP + Orthophosphate + Oxaloacetate (R00344, EC 6.4.1.1). Catalysed by pyruvate carboxylase: pcxa (122326083).
* Oxaloacetate <=> (S)-Malate. (S)-Malate + NAD+ <=> Oxaloacetate + NADH + H+ (R00342, EC 1.1.1.37). Catalysed by malate dehydrogenase: mdh1aa (122345657), mdh1ab (122361410); malate dehydrogenase: mdh2 (122353157).
* 2-Oxoglutarate <=> Isocitrate. Isocitrate + NADP+ <=> 2-Oxoglutarate + CO2 + NADPH + H+ (R00267, EC 1.1.1.42). Catalysed by isocitrate dehydrogenase: idh1 (122351961), idh2 (122362822).
* Isocitrate <=> cis-Aconitate. Isocitrate <=> cis-Aconitate + H2O (R01900, EC 4.2.1.3). Catalysed by aconitate hydratase: aco1 (122348365), aco2 (122355702).
* cis-Aconitate <=> Citrate. Citrate <=> cis-Aconitate + H2O (R01325, EC 4.2.1.3). Catalysed by aconitate hydratase: aco1, aco2.
* Citrate <=> Acetyl-CoA. ATP + Citrate + CoA <=> ADP + Orthophosphate + Acetyl-CoA + Oxaloacetate (R00352, EC 2.3.3.8). Catalysed by ATP citrate (pro-S)-lyase: aclya (122341656), aclyb (122355571).
* (2S)-Ethylmalonyl-CoA <=> (2R)-Ethylmalonyl-CoA (R09979, EC 5.1.99.1). Catalysed by methylmalonyl-CoA/ethylmalonyl-CoA epimerase: mcee, 122349504.
* Oxaloacetate + Acetyl-CoA <=> Citrate. Citrate + CoA <=> Acetyl-CoA + H2O + Oxaloacetate (R00351, EC 2.3.3.1). Catalysed by citrate synthase: cs (122328515).
* Isocitrate <=> Oxalosuccinate. Isocitrate + NADP+ <=> Oxalosuccinate + NADPH + H+ (R01899, EC 1.1.1.42). Catalysed by isocitrate dehydrogenase: idh1, idh2.
* Oxalosuccinate <=> 2-Oxoglutarate. Oxalosuccinate <=> 2-Oxoglutarate + CO2 (R00268, EC 1.1.1.42). Catalysed by isocitrate dehydrogenase: idh1, idh2.
* 2-Oxoglutarate <=> L-Glutamate. L-Glutamate + NADP+ + H2O <=> 2-Oxoglutarate + Ammonia + NADPH + H+ (R00248, EC 1.4.1.3). Catalysed by glutamate dehydrogenase (NAD(P)+): glud1b (122355381), glud1a (122356135).
* Glutaryl-CoA <=> Crotonoyl-CoA. Glutaryl-CoA + Electron-transferring flavoprotein <=> Crotonoyl-CoA + Reduced electron-transferring flavoprotein + CO2 (R02488, EC 1.3.8.6). Catalysed by glutaryl-CoA dehydrogenase: gcdhb (122339045), gcdha (122347420).
* L-2-Aminoadipate <=> 2-Oxoadipate. L-2-Aminoadipate + 2-Oxoglutarate <=> 2-Oxoadipate + L-Glutamate (R01939, EC 2.6.1.39). Catalysed by kynurenine/2-aminoadipate aminotransferase: aadat (122348634).
* Glycine <=> L-Serine. 5,10-Methylenetetrahydrofolate + Glycine + H2O <=> Tetrahydrofolate + L-Serine (R00945, EC 2.1.2.1). Catalysed by glycine hydroxymethyltransferase: shmt2 (122334324), shmt1 (122336365).
* L-Serine <=> Hydroxypyruvate. L-Serine + Glyoxylate <=> Hydroxypyruvate + Glycine (R00588, EC 2.6.1.45). Catalysed by alanine-glyoxylate transaminase / serine-glyoxylate transaminase / serine-pyruvate transaminase: agxtb (122324960), agxta (122346614).
* Hydroxypyruvate <=> D-Glycerate. D-Glycerate + NAD+ <=> Hydroxypyruvate + NADH + H+ (R01388, EC 1.1.1.81). Catalysed by glyoxylate/hydroxypyruvate reductase: grhprb (122352507), grhpra (122357631).
* D-Glycerate <=> 2-Phospho-D-glycerate. D-Glycerate + ATP <=> 2-Phospho-D-glycerate + ADP (R08572, EC 2.7.1.165). Catalysed by glycerate 2-kinase: glyctk (122347015).
* 2-Phospho-D-glycerate <=> Phosphoenolpyruvate. 2-Phospho-D-glycerate <=> Phosphoenolpyruvate + H2O (R00658, EC 4.2.1.11). Catalysed by enolase 1/2/3: eno2 (122323919), eno1a (122328940), eno3 (122334603), eno1b (122347192).
* 5-Carboxy-2-pentenoyl-CoA <=> (3S)-3-Hydroxyadipyl-CoA. 5-Carboxy-2-pentenoyl-CoA + H2O <=> (3S)-3-Hydroxyadipyl-CoA (R06942, EC 4.2.1.17). Catalysed by enoyl-CoA hydratase: echs1; enoyl-CoA hydratase / 3-hydroxyacyl-CoA dehydrogenase / 3,2-trans-enoyl-CoA isomerase: ehhadh; enoyl-CoA hydratase / long-chain 3-hydroxyacyl-CoA dehydrogenase: hadhaa, hadhab.
* (3S)-3-Hydroxyadipyl-CoA <=> 3-Oxoadipyl-CoA. (3S)-3-Hydroxyadipyl-CoA + NAD+ <=> 3-Oxoadipyl-CoA + NADH + H+ (R06941, EC 1.1.1.35). Catalysed by 3-hydroxyacyl-CoA dehydrogenase: 122329644, hadh; enoyl-CoA hydratase / 3-hydroxyacyl-CoA dehydrogenase / 3,2-trans-enoyl-CoA isomerase: ehhadh.
* Oxaloacetate <=> L-Aspartate. L-Aspartate + 2-Oxoglutarate <=> Oxaloacetate + L-Glutamate (R00355, EC 2.6.1.1). Catalysed by aspartate aminotransferase, cytoplasmic: got1l1 (122349919), got1 (122356532); aspartate aminotransferase, mitochondrial: got2b (122349648), got2a (122362932).
* Pyruvate <=> L-Alanine. L-Alanine + 2-Oxoglutarate <=> Pyruvate + L-Glutamate (R00258, EC 2.6.1.2). Catalysed by alanine transaminase: gptl (122324830), 122325065, 122332404, gpt2 (122348438), si:ch211-217a12.1 (122355583).
* Acetate <=> Acetyl-CoA. ATP + Acetate + CoA <=> AMP + Diphosphate + Acetyl-CoA (R00235, EC 6.2.1.1). Catalysed by acetyl-CoA synthetase: acss2 (122328995), acss2l (122335645), acss1 (122361908).
* Formate + Tetrahydrofolate <=> 10-Formyltetrahydrofolate. Tetrahydrofolate + Formate + ATP <=> ADP + Orthophosphate + 10-Formyltetrahydrofolate (R00943, EC 6.3.4.3). Catalysed by methylenetetrahydrofolate dehydrogenase (NADP+) / methenyltetrahydrofolate cyclohydrolase / formyltetrahydrofolate synthetase: mthfd1a (122325003), 122362215, mthfd1b (122362245).
* 10-Formyltetrahydrofolate <=> 5,10-Methenyltetrahydrofolate. 5,10-Methenyltetrahydrofolate + H2O <=> 10-Formyltetrahydrofolate + H+ (R01655, EC 3.5.4.9). Catalysed by methylenetetrahydrofolate dehydrogenase (NADP+) / methenyltetrahydrofolate cyclohydrolase / formyltetrahydrofolate synthetase: mthfd1a, 122362215, mthfd1b.
* 5,10-Methenyltetrahydrofolate <=> 5,10-Methylenetetrahydrofolate. 5,10-Methylenetetrahydrofolate + NADP+ <=> 5,10-Methenyltetrahydrofolate + NADPH (R01220, EC 1.5.1.5). Catalysed by methylenetetrahydrofolate dehydrogenase (NADP+) / methenyltetrahydrofolate cyclohydrolase / formyltetrahydrofolate synthetase: mthfd1a, 122362215, mthfd1b.
* (2R)-3-Sulfolactate <=> 3-Sulfopyruvate. (2R)-3-Sulfolactate + NAD+ <=> 3-Sulfopyruvate + NADH + H+ (R07136, EC 1.1.1.37). Catalysed by malate dehydrogenase: mdh1aa, mdh1ab; malate dehydrogenase: mdh2.
* 3-Oxopropanoate <=> Acetyl-CoA. 3-Oxopropanoate + CoA + NAD+ <=> Acetyl-CoA + CO2 + NADH + H+ (R00705, EC 1.2.1.18, 1.2.1.27). Catalysed by malonate-semialdehyde dehydrogenase (acetylating) / methylmalonate-semialdehyde dehydrogenase: aldh6a1 (122361736).
* 3-Oxopropanoate <=> Acetyl-CoA. 3-Oxopropanoate + CoA + NADP+ <=> Acetyl-CoA + CO2 + NADPH + H+ (R00706, EC 1.2.1.18). Catalysed by malonate-semialdehyde dehydrogenase (acetylating) / methylmalonate-semialdehyde dehydrogenase: aldh6a1.
* Glycerone <=> Glycerone phosphate. ATP + Glycerone <=> ADP + Glycerone phosphate (R01011, EC 2.7.1.29). Catalysed by triose/dihydroxyacetone kinase / FAD-AMP lyase (cyclizing): tkfc (122348716).
* D-Fructose 6-phosphate <=> D-Fructose 1,6-bisphosphate. ATP + D-Fructose 6-phosphate <=> ADP + D-Fructose 1,6-bisphosphate (R00756, EC 2.7.1.11). Catalysed by 6-phosphofructokinase 1: 122326497, pfkma (122329322), pfkpa (122329735), pfkla (122333104), pfkmb (122347133), 122354143, pfkpb (122362652).
* (S)-Malate <=> Pyruvate + CO2. (S)-Malate + NADP+ <=> Pyruvate + CO2 + NADPH + H+ (R00216, EC 1.1.1.40). Catalysed by malate dehydrogenase (oxaloacetate-decarboxylating)(NADP+): 122352097, me1 (122360385).
* Sulfate <=> Adenylyl sulfate. ATP + Sulfate <=> Diphosphate + Adenylyl sulfate (R00529, EC 2.7.7.4). Catalysed by 3'-phosphoadenosine 5'-phosphosulfate synthase: papss1 (122350254), papss2b (122355315), papss2a (122361940).
* Adenylyl sulfate <=> 3'-Phosphoadenylyl sulfate. ATP + Adenylyl sulfate <=> ADP + 3'-Phosphoadenylyl sulfate (R00509, EC 2.7.1.25). Catalysed by 3'-phosphoadenosine 5'-phosphosulfate synthase: papss1, papss2b, papss2a.
* Acetaldehyde <=> Acetate. Acetaldehyde + NAD+ + H2O <=> Acetate + NADH + H+ (R00710, EC 1.2.1.3). Catalysed by aldehyde dehydrogenase (NAD+): aldh3a2b (122326464), aldh16a1 (122333938), 122345447, aldh3a2a (122359080), aldh3a1 (122359081); aldehyde dehydrogenase family 9 member A1: 122350862, aldh9a1b (122360208); aldehyde dehydrogenase family 7 member A1: aldh7a1 (122353064).
* Acetaldehyde <=> Acetate. Acetaldehyde + NADP+ + H2O <=> Acetate + NADPH + H+ (R00711, EC 1.2.1.5). Catalysed by aldehyde dehydrogenase (NAD(P)+): aldh3b1 (122341251).
* Ethylene oxide <=> Ethylene glycol. Ethylene oxide + H2O <=> Ethylene glycol (R05842, EC 3.3.2.10). Catalysed by soluble epoxide hydrolase / lipid-phosphate phosphatase: ephx2 (122362085).
* Glycolate <=> Glyoxylate. Glycolate + NADP+ <=> Glyoxylate + NADPH + H+ (R00465, EC 1.1.1.79). Catalysed by glyoxylate/hydroxypyruvate reductase: grhprb, grhpra.
* Glycolate <=> Glyoxylate. Glycolate + Oxygen <=> Glyoxylate + Hydrogen peroxide (R00475, EC 1.1.3.15). Catalysed by (S)-2-hydroxy-acid oxidase: hao1 (122334383), hao2 (122351772).
* Succinate <=> Succinyl-CoA. ITP + Succinate + CoA <=> IDP + Orthophosphate + Succinyl-CoA (R00727, EC 6.2.1.4). Catalysed by succinyl-CoA synthetase alpha subunit: suclg1 (122349788); succinyl-CoA synthetase beta subunit: sucla2 (122346871), suclg2 (122353811).
* Fumarate + Acetoacetate <=> 4-Fumarylacetoacetate. Acetoacetate + Fumarate <=> 4-Fumarylacetoacetate + H2O (R01364, EC 3.7.1.2). Catalysed by fumarylacetoacetase: fah (122349680).
* Pyruvate <=> Phosphoenolpyruvate. ATP + Pyruvate <=> ADP + Phosphoenolpyruvate (R00200, EC 2.7.1.40). Catalysed by pyruvate kinase: pkmb (122331223), 122331275, pkma (122342703), pklr (122358249).
* Pyruvate <=> Acetyl-CoA. Pyruvate + CoA + NAD+ <=> Acetyl-CoA + CO2 + NADH + H+ (R00209, EC 1.2.1.104). Catalysed by pyruvate dehydrogenase E1 component subunit alpha: pdha1b (122329562), pdha1a (122344744); pyruvate dehydrogenase E1 component subunit beta: pdhb (122327405); dihydrolipoyl dehydrogenase: dldh (122331108); pyruvate dehydrogenase E2 component (dihydrolipoyllysine-residue acetyltransferase): 122326102.
* Succinate semialdehyde <=> Succinate. Succinate semialdehyde + NAD+ + H2O <=> Succinate + NADH + H+ (R00713, EC 1.2.1.24). Catalysed by succinate-semialdehyde dehydrogenase: 122335404, 122359863.
* Oxaloacetate <=> Phosphoenolpyruvate. GTP + Oxaloacetate <=> GDP + Phosphoenolpyruvate + CO2 (R00431, EC 4.1.1.32). Catalysed by phosphoenolpyruvate carboxykinase (GTP): pck2 (122329830), pck1 (122334339).
* Oxaloacetate <=> Phosphoenolpyruvate. ITP + Oxaloacetate <=> IDP + Phosphoenolpyruvate + CO2 (R00726, EC 4.1.1.32). Catalysed by phosphoenolpyruvate carboxykinase (GTP): pck2, pck1.
* L-Glutamate <=> 2-Oxoglutarate. L-Glutamate + NAD+ + H2O <=> 2-Oxoglutarate + Ammonia + NADH + H+ (R00243, EC 1.4.1.3). Catalysed by glutamate dehydrogenase (NAD(P)+): glud1b, glud1a.
